Pathway: Nitrogen cycle - Thioclava litoralis
KEGG pathway tlb01310
Organism: Thioclava litoralis (Prokaryotes > Bacteria > Alphaproteobacteria > Thioclava)
Genes are placed on KEGG's reference pathway by orthology. The organism may not use every step.
Only part of this genome's gene assignments is listed here.
Class: Pathway map

This map is essentially the same as map00910 Nitrogen metabolism, but an emphasis here is how chemical compounds are transformed as a biogeochemical cycle and how different microorganisms are involved in specific transformation processes represented by KEGG module M numbers. They include: nitrogen fixation of converting atmospheric nitrogen to ammonia by diazotrophs, such as Rhizobium and Klebsiella, nitrification or oxidation of ammonia to nitrite and nitrate by denitrifying bacteria, such as Nitrosospira, denitrification or reduction of nitrate ultimately to molecular nitrogen by denitrifying bacteria, such as Pseudomonas, dissimilatory nitrate reduction from nitrate to ammonia by many bacteria including Enterobacteria, and annamox or anaerobic ammonium oxidation for conversion of nitrite and ammonium ion directly to molecular nitrogen by certain Planctomycetota. In the nitrogen cycle, eukaryotes are involved only in the energy-consuming assimilatory nitrate reduction. More details of organism groups responsible for each transformation step can be viewed from Taxonomy mapping.

Assimilatory nitrate reduction, nitrate => ammonia (module M00531, complete in this genome)
1) Nitrate => Nitrite. Nitrite + Acceptor + H2O <=> Nitrate + Reduced acceptor (R00798, EC 1.7.99.-). Catalysed by nitrate reductase / nitrite oxidoreductase, beta subunit: narH (RPE78_18265); nitrate reductase gamma subunit: narI (RPE78_18275).
2) Nitrite => Ammonia. Ammonia + 3 NAD+ + 2 H2O <=> Nitrite + 3 NADH + 3 H+ (R00787, EC 1.7.1.4). Catalysed by nitrite reductase [NAD(P)H] small subunit: nirD (RPE78_08915). Alternatively: Ammonia + 3 NADP+ + 2 H2O <=> Nitrite + 3 NADPH + 3 H+ (R00789, EC 1.7.1.4). Catalysed by nitrite reductase [NAD(P)H] small subunit: nirD.

Further reactions
  Nitrate => Nitrite. Nitrate + Hydroquinone <=> Nitrite + Quinone + H2O (R09497, EC 1.7.5.1). Catalysed by nitrate reductase / nitrite oxidoreductase, beta subunit: narH; nitrate reductase gamma subunit: narI.

Modules complete in this genome
  Assimilatory nitrate reduction, nitrate => ammonia (M00531)
